Citric acid cycle in Escherichia coli P0299917 6
Subsystem of AGORA2 Escherichia coli P0299917 6, a genome-scale metabolic model of Escherichia coli P0299917 6, version 2.01. It holds 25 reactions and 35 genes.

1. aconitase (half-reaction A, Citrate hydro-lyase), EC 4.2.1.3
   Citrate <-> cis-Aconitate + Water  (cytosol)
   Genes: ECP02999176_RS00575 or (ECP02999176_RS07620 and ECP02999176_RS07620)
   MetaNetX MNXR443

2. aconitase (half-reaction B, Isocitrate hydro-lyase), EC 4.2.1.3
   cis-Aconitate + Water <-> Isocitrate  (cytosol)
   Genes: ECP02999176_RS00575 or (ECP02999176_RS07620 and ECP02999176_RS07620)
   MetaNetX MNXR30609

3. isocitrate dehydrogenase NAD irreversible
   Isocitrate + Nicotinamide adenine dinucleotide -> 2-Oxoglutarate + Carbon dioxide + Nicotinamide adenine dinucleotide - reduced  (cytosol)

4. 2-oxoglutarate dehydrogenase, EC 1.2.4.2
   2-Oxoglutarate + proton + Thiamine diphosphate -> 3-Carboxy-1-hydroxypropyl-ThPP + Carbon dioxide  (cytosol)
   Genes: 1116052.3.109_13.peg or 1116052.3.763_11.peg or 1116052.3.764_12.peg
   MetaNetX MNXR70375

5. 3-Carboxy-1-hydroxypropyl-ThPP:lipoamide, EC 1.2.4.2
   3-Carboxy-1-hydroxypropyl-ThPP + lipoamide <-> S-Succinyldihydrolipoamide + Thiamine diphosphate  (cytosol)
   Genes: 1116052.3.109_13.peg or 1116052.3.763_11.peg or 1116052.3.764_12.peg
   MetaNetX MNXR79613

6. Isocitrate Dehydrogenase (NADP), EC 1.1.1.42
   Isocitrate + Nicotinamide adenine dinucleotide phosphate -> 2-Oxoglutarate + Carbon dioxide + Nicotinamide adenine dinucleotide phosphate - reduced  (cytosol)
   Genes: 1116052.3.1373_7.peg

7. Isocitrate lyase, EC 4.1.3.1
   Isocitrate -> glyoxylate + Succinate  (cytosol)
   Genes: 1116052.3.4416_41.peg
   MetaNetX MNXR31733

8. succinate dehydrogenase
   Flavin adenine dinucleotide oxidized + Succinate -> Flavin adenine dinucleotide reduced + Fumarate  (cytosol)

9. fumarate reductase, EC 1.3.99.1
   Fumarate + Menaquinol 8 -> Menaquinone 8 + Succinate  (cytosol)
   Genes: 1116052.3.4570_26.peg or 1116052.3.4571_24.peg
   MetaNetX MNXR26704

10. Malate dehydrogenase (menaquinone 8 as acceptor), EC 1.1.5.4
   L-malate + Menaquinone 8 -> Menaquinol 8 + Oxaloacetate  (cytosol)
   Genes: 1116052.3.2519_40.peg
   MetaNetX MNXR26688

11. Malate Dehydrogenase, EC 1.1.1.299, 1.1.1.37
   L-malate + Nicotinamide adenine dinucleotide <-> proton + Nicotinamide adenine dinucleotide - reduced + Oxaloacetate  (cytosol)
   Genes: 1116052.3.3625_38.peg or 1116052.3.892_38.peg
   Rhea 21435; KEGG R00342; MetaNetX MNXR101439

12. Oxaloacetate synthase, reversible, EC 2.3.3.1, 2.3.3.3, 4.1.3.7
   Citrate + Coenzyme A + proton <-> Acetyl-CoA + Water + Oxaloacetate  (cytosol)
   Genes: 1116052.3.757.peg
   MetaNetX MNXR1298

13. phosphoenolpyruvate carboxykinase, EC 4.1.1.49
   ATP + Oxaloacetate -> ADP + Carbon dioxide + Phosphoenolpyruvate  (cytosol)

14. succinate dehydrogenase (irreversible) (menaquinone8)
   Menaquinone 8 + Succinate -> Fumarate + Menaquinol 8  (cytosol)
   Genes: 1116052.3.4621_27.peg or 1116052.3.759_29.peg or 1116052.3.760_33.peg or 1116052.3.761_27.peg

15. fumarate reductase, EC 1.3.99.1
   2-Demethylmenaquinol 8 + Fumarate -> 2-Demethylmenaquinone 8 + Succinate  (cytosol)
   Genes: 1116052.3.4570_26.peg or 1116052.3.4571_24.peg
   MetaNetX MNXR69006

16. succinate dehydrogenase (irreversible), EC 1.3.5.2
   Ubiquinone-8 + Succinate -> Fumarate + Ubiquinol-8  (cytosol)
   Genes: 1116052.3.4621_27.peg or 1116052.3.759_29.peg or 1116052.3.760_33.peg or 1116052.3.761_27.peg
   MetaNetX MNXR69008

17. fumarate reductase, EC 1.3.99.1
   Fumarate + Ubiquinol-8 -> Ubiquinone-8 + Succinate  (cytosol)

18. succinyl-CoA synthetase (ADP-forming), EC 6.2.1.5
   ATP + Coenzyme A + Succinate <-> ADP + hydrogenphosphate + Succinyl-CoA  (cytosol)
   Genes: 1116052.3.765_21.peg or 1116052.3.766_20.peg
   MetaNetX MNXR4958

19. succinyl-CoA:enzyme N6-(dihydrolipoyl)lysine S-succinyltransferase, irreversible
   dihydrolipoamide + Succinyl-CoA -> S-Succinyldihydrolipoamide + Coenzyme A  (cytosol)
   Genes: 1116052.3.109_13.peg or 1116052.3.763_11.peg or 1116052.3.764_12.peg

20. Fumarase, EC 4.2.1.2
   Fumarate + Water <-> L-malate  (cytosol)
   Genes: 1116052.3.1901_36.peg or 1116052.3.1902_34.peg or 1116052.3.4537_34.peg or 1116052.3.4555_36.peg
   Rhea 12463; KEGG R01082; MetaNetX MNXR99705

21. (S)-Malate:FAD oxidoreductase, irreversible
   Flavin adenine dinucleotide oxidized + L-malate -> Flavin adenine dinucleotide reduced + Oxaloacetate  (cytosol)
   Genes: ECP02999176_RS12830

22. Malate dehydrogenase (ubiquinone 8 as acceptor), EC 1.1.5.4
   L-malate + Ubiquinone-8 -> Oxaloacetate + Ubiquinol-8  (cytosol)
   Genes: 1116052.3.2519_40.peg
   MetaNetX MNXR69427

23. malic enzyme (NAD), EC 1.1.1.38
   L-malate + Nicotinamide adenine dinucleotide -> Carbon dioxide + Nicotinamide adenine dinucleotide - reduced + Pyruvate  (cytosol)
   Genes: ECP02999176_RS08930
   MetaNetX MNXR3470

24. Citrate Lyase, EC 4.1.3.6
   Citrate -> Acetate + Oxaloacetate  (cytosol)
   Genes: ECP02999176_RS03315 or ECP02999176_RS03310 or ECP02999176_RS03320
   Rhea 10763; KEGG R00362; MetaNetX MNXR96731

25. succinate dehyrdogenase, EC 1.3.99.1
   Flavin adenine dinucleotide reduced + Ubiquinone-8 <-> Flavin adenine dinucleotide oxidized + Ubiquinol-8  (cytosol)
   Genes: ((ECP02999176_RS03840 or ECP02999176_RS23165) and (ECP02999176_RS03835 or ECP02999176_RS23170 or ECP02999176_RS23430)) or ECP02999176_RS03825 or ECP02999176_RS03830
   MetaNetX MNXR84240